One subsystem of AGORA2 Staphylococcus aureus M0900, a genome-scale metabolic model of Staphylococcus aureus M0900, version 2.01: 24 reactions and 18 genes.

reaction | equation | compartment | EC | gene rule | PMID
4-amino-4-deoxychorismate synthase | chorismate + L-glutamine -> 4-amino-4-deoxychorismate + L-glutamate | cytosol | 2.6.1.85 | 1213733.3.609_21.peg or 1213733.3.610_22.peg | -
4-aminobenzoate synthase | 4-amino-4-deoxychorismate -> 4-Aminobenzoate + proton + Pyruvate | cytosol | 4.1.3.38 | 1213733.3.610_22.peg or 1213733.3.611.peg | -
dihydropteroate synthase | 2-Amino-4-hydroxy-6-hydroxymethyl-7,8-dihydropteridine + 4-Aminobenzoate -> Dihydropteroate + Water | cytosol | 2.5.1.15 | B469_RS06200 | -
dihydrofolate synthase | ATP + Dihydropteroate + L-glutamate -> ADP + 7,8-Dihydrofolate + proton + hydrogenphosphate | cytosol | 6.3.2.12 | 1213733.3.1627_11_19.peg | -
dihydrofolate reductase | 7,8-Dihydrofolate + Nicotinamide adenine dinucleotide phosphate <-> Folate + Nicotinamide adenine dinucleotide phosphate - reduced | cytosol | 1.5.1.3 | B469_RS10885 | -
Dihydrofolate Reductase | 7,8-Dihydrofolate + proton + Nicotinamide adenine dinucleotide phosphate - reduced <-> Nicotinamide adenine dinucleotide phosphate + 5,6,7,8-Tetrahydrofolate | cytosol | 1.5.1.3 | 1213733.3.1337_12.peg | -
TetrahydrofolateL-glutamate gamma-ligase (ADP-forming) | ATP + L-glutamate + 5,6,7,8-Tetrahydrofolate -> ADP + proton + hydrogenphosphate + Tetrahydrofolyl-[Glu](2) | cytosol | 6.3.2.17 | 1213733.3.1627_11_19.peg | -
Formate-Tetrahydrofolate Ligase | ATP + Formate + 5,6,7,8-Tetrahydrofolate -> 10-Formyltetrahydrofolate + ADP + hydrogenphosphate | cytosol | 6.3.2.17 | B469_RS12635 | -
Folylpolyglutamate Synthetase (10Fthf) | 10-Formyltetrahydrofolate + ATP + 4 L-glutamate -> 10-formyltetrahydrofolate-[Glu](5) + ADP + 3 Water + proton + hydrogenphosphate | cytosol | 6.3.2.17 | B469_RS12275 and B469_RS12275 | -
Methenyltetrahydrofolate Cyclohydrolase | Water + 5,10-Methenyltetrahydrofolate <-> 10-Formyltetrahydrofolate + proton | cytosol | 3.5.4.9 | B469_RS12635 or (B469_RS08870 and B469_RS08870) | -
dihydropteroate synthase | 2-Amino-4-hydroxy-6-hydroxymethyl-7,8-dihydropteridine diphosphate + 4-Aminobenzoate -> Dihydropteroate + Diphosphate | cytosol | 2.5.1.15 | 1213733.3.411.peg | -
alkaline phosphatase (Dihydroneopterin) | 7,8-dihydroneopterin 3-triphosphate(4-) + 3 Water -> Dihydroneopterin + 2 proton + 3 hydrogenphosphate | cytosol | 3.1.3.1 | B469_RS17120 | -
dihydroneopterin aldolase | Dihydroneopterin -> 2-Amino-4-hydroxy-6-hydroxymethyl-7,8-dihydropteridine + glycolaldehyde | cytosol | 4.1.2.25 | 1213733.3.412_7.peg | -
2-amino-4-hydroxy-6-hydroxymethyldihydropteridine diphosphokinase | 2-Amino-4-hydroxy-6-hydroxymethyl-7,8-dihydropteridine + ATP -> 2-Amino-4-hydroxy-6-hydroxymethyl-7,8-dihydropteridine diphosphate + AMP + proton | cytosol | 2.7.6.3 | 1213733.3.413.peg | -
Meso-diaminopimelate D-dehydrogenase | meso-2,6-Diaminoheptanedioate + Water + Nicotinamide adenine dinucleotide phosphate <-> proton + L-2-Amino-6-oxopimelate + Nicotinamide adenine dinucleotide phosphate - reduced + Ammonium | cytosol | 1.4.1.16 | 1213733.3.1312.peg | -
Dihydroneopterin triphosphate pyrophosphatase | 7,8-dihydroneopterin 3-triphosphate(4-) + Water -> Dihydroneopterin monophosphate + proton + Diphosphate | cytosol | 3.6.1.- | - | -
Dihydroneopterin monophosphate dephosphorylase | Dihydroneopterin monophosphate + Water -> Dihydroneopterin + hydrogenphosphate | cytosol | 3.6.1.- | - | -
5-Formethyltetrahydrofolate Cyclo-Ligase | 5-formyltetrahydrofolate(2-) + ATP -> ADP + 5,10-Methenyltetrahydrofolate + hydrogenphosphate | cytosol | 6.3.3.2 | B469_RS11730 | -
Methylenetetrahydrofolate Dehydrogenase (NADP) | 5,10-Methylenetetrahydrofolate + Nicotinamide adenine dinucleotide phosphate <-> 5,10-Methenyltetrahydrofolate + Nicotinamide adenine dinucleotide phosphate - reduced | cytosol | 1.5.1.5 | B469_RS08870 and B469_RS08870 | -
methylenetetrahydrofolate reductase NADPH2 | 5-Methyltetrahydrofolate + Nicotinamide adenine dinucleotide phosphate <-> 2 proton + 5,10-Methylenetetrahydrofolate + Nicotinamide adenine dinucleotide phosphate - reduced | cytosol | 1.5.1.20 | B469_RS05545 | -
GTP 7, 8-8, 9-Dihydrolase | GTP + Water -> Formamidopyrimidine nucleoside triphosphate | cytosol | 3.5.4.16 | B469_RS06535 | -
Formamidopyrimidine Nucleoside Triphosphate 7, 8-8, 9-Dihydrolase | Formamidopyrimidine nucleoside triphosphate + Water -> 2,5-Diaminopyrimidine nucleoside triphosphate + Formate + proton | cytosol | 3.5.4.16 | B469_RS06535 | -
GTP 7, 8-8, 9-Dihydrolase | 2,5-Diaminopyrimidine nucleoside triphosphate -> 2,5-Diamino-6-(5-triphosphoryl-3,4-trihydroxy-2-oxopentyl)- amino-4-oxopyrimidine | cytosol | 3.5.4.16 | B469_RS06535 | -
2-Amino-4-Hydroxy-6- (Erythro-1, 2, 3-Trihydroxypropyl) Dihydropteridine Triphosphate 7, 8-8, 9-Dihydrolase | 7,8-dihydroneopterin 3-triphosphate(4-) + Water -> 2,5-Diamino-6-(5-triphosphoryl-3,4-trihydroxy-2-oxopentyl)- amino-4-oxopyrimidine | cytosol | 3.5.4.16 | B469_RS06535 | -

Genes: 1213733.3.610_22.peg, 1213733.3.611.peg, 1213733.3.609_21.peg, B469_RS17120, 1213733.3.1312.peg, B469_RS10885, 1213733.3.1337_12.peg, 1213733.3.1627_11_19.peg, 1213733.3.412_7.peg, B469_RS06200, 1213733.3.411.peg, B469_RS12275, B469_RS11730, B469_RS12635, 1213733.3.413.peg, B469_RS05545, B469_RS08870, B469_RS06535

Subsystem: Folate metabolism